bin_038 (David-Lee86/min-com-choc): trehalose degradation V
Organism: an organism or community that the file does not name
3 reactions and 11 genes.

1. alpha,alpha-trehalose:phosphate alpha-D-glucosyltransferase
   α,α-trehalose + phosphate → α-D-glucopyranose + α-D-glucopyranose 1-phosphate  (cytosol)
   Genes: bin_038_contig6_1548344_1548928_-

2. alpha-D-Glucose 1-phosphate 1,6-phosphomutase
   α-D-glucopyranose 1-phosphate ⇌ D-glucopyranose 6-phosphate  (cytosol)
   Genes: (bin_038_contig16_46839_47375_-) or (bin_038_contig16_46129_46830_-) or (bin_038_contig44_134400_135272_-) or (bin_038_contig44_135432_136103_-) or (bin_038_contig16_47677_47811_-)

3. ATP:D-glucose 6-phosphotransferase
   D-glucopyranose + ATP → D-glucopyranose 6-phosphate + ADP + H+  (cytosol)
   Genes: (bin_038_contig25_17769_18221_-) or (bin_038_contig6_173605_173892_-) or (bin_038_contig25_18218_18730_-) or (bin_038_contig6_174049_174471_-) or (bin_038_contig6_173006_173605_-)